One subsystem of SRR9219842.asm1 (Gibbons-Lab/2021_microbiome_course_data), a genome-scale metabolic model of an organism or community that the file does not name: 103 reactions and 28 genes.
The model file names no subsystems; reactions are grouped by the subsystem or pathway that their identifiers have in BiGG, VMH, KEGG or MetaCyc, so a group may be only a fragment of its pathway.

- 1,4-alpha-D-glucan [extracellular space] -> 1,4-alpha-D-glucan [periplasm]. 1,4-alpha-D-glucan transport via diffusion (extracellular to periplasm) irreversible (EC 2.4.1.161), encoded by k141_819_102. MetaNetX MNXR94694.
- 2,5-diketo-D-gluconate [extracellular space] <-> 2,5-diketo-D-gluconate [periplasm]. 2 5 diketo D gluconate transport via diffusion  extracellular to periplasm, no gene assigned.
- 2-Dehydro-D-gluconate [extracellular space] <-> 2-Dehydro-D-gluconate [periplasm]. Ketogluconate transport via diffusion  extracellular to periplasm, no gene assigned. MetaNetX MNXR94791.
- 3-Methylbutanoic acid [extracellular space] <-> 3-Methylbutanoic acid [periplasm]. 3-methylbutanoic acid transport via diffusion (extracellular to periplasm), encoded by k141_584_3. MetaNetX MNXR94918.
- 3-Oxoadipate [extracellular space] <-> 3-Oxoadipate [periplasm]. 3OXOADPt LPAREN ex RPAREN, no gene assigned. MetaNetX MNXR94968.
- 3,4-Dihydroxybenzoate [extracellular space] <-> 3,4-Dihydroxybenzoate [periplasm]. Protocatechuate outher membrane transport, no gene assigned. MetaNetX MNXR94985.
- 4-aminobenzoyl-glutamate [extracellular space] <-> 4-aminobenzoyl-glutamate [periplasm]. P-aminobenzoyl glutamate transport via diffusion (extracellular to periplasm), encoded by k141_363_22 or k141_745_146 or k141_768_81 or k141_999_9.
- 4-Hydroxybenzaldehyde [extracellular space] <-> 4-Hydroxybenzaldehyde [periplasm]. 4-hydroxybenzaldehyde transport via diffusion (extracellular to periplasm), encoded by k141_584_3. MetaNetX MNXR95006.
- 4-Hydroxybenzoate [extracellular space] <-> 4-Hydroxybenzoate [periplasm]. 4-Hydroxybenzoate transport (extracellular), encoded by k141_584_3. MetaNetX MNXR95013.
- 4 Oxopentanoate [extracellular space] <-> 4 Oxopentanoate [periplasm]. 4 Oxopentanoate transport via diffusion, no gene assigned.
- 6 acetylthiohexanoic acid [extracellular space] -> 6 acetylthiohexanoic acid [periplasm]. 6 acetylthiohexanoic acid transport via diffusion  extracellular to periplasm, no gene assigned.
- N-Acetylneuraminate [extracellular space] <-> N-Acetylneuraminate [periplasm]. N-acetylneuraminate transport via diffusion (extracellular to periplasm), encoded by k141_1074_118 or k141_745_146 or k141_768_81. Rhea 28991, 28992; MetaNetX MNXR95292.
- Adenosine [extracellular space] <-> Adenosine [periplasm]. Adenosine transport via diffusion (extracellular to periplasm), encoded by k141_745_19. MetaNetX MNXR95460.
- (2R,4S)-2-methyl-2,3,3,4-tetrahydroxytetrahydrofuran [extracellular space] <-> (2R,4S)-2-methyl-2,3,3,4-tetrahydroxytetrahydrofuran [periplasm]. Ai2 transport, outer membrane, encoded by k141_363_22 or k141_745_146 or k141_768_81 or k141_999_9.
- L alaninylhistidine [extracellular space] <-> L alaninylhistidine [periplasm]. L Alaninylhistidine transport via diffusion  extracellular to periplasm, no gene assigned.
- L alaninylleucine [extracellular space] <-> L alaninylleucine [periplasm]. L Alaninylleucine transport via diffusion  extracellular to periplasm, no gene assigned.
- L alaninylthreonine [extracellular space] <-> L alaninylthreonine [periplasm]. L Alaninylthreonine transport via diffusion  extracellular to periplasm, no gene assigned.
- L alaninyltryptophan [extracellular space] <-> L alaninyltryptophan [periplasm]. L Alaninyltryptophan transport via diffusion  extracellular to periplasm, no gene assigned.
- Ampicillin [extracellular space] <-> Ampicillin [periplasm]. Ampicilin transport  extracellular, no gene assigned.
- Arsenate [extracellular space] <-> Arsenate [periplasm]. Arsenate transporter (extracellular to periplasm), encoded by k141_584_3. MetaNetX MNXR96076.
- Benzyl alcohol [periplasm] <-> Benzyl alcohol [extracellular space]. Benzyl alcohol transport via diffusion (extraorganism to periplasm), encoded by k141_584_3. MetaNetX MNXR96361.
- Benzoate [extracellular space] <-> Benzoate [periplasm]. Benzoate transport via diffusion (extracellular to periplasm), encoded by k141_584_3. Rhea 32811, 32812; MetaNetX MNXR96370.
- L-Carnosine [extracellular space] <-> L-Carnosine [periplasm]. L Carnosine transport via diffusion  extracellular to periplasm, no gene assigned.
- Catechol [extracellular space] <-> Catechol [periplasm]. Catechol transport via diffusion  extracellular to periplasm, no gene assigned. MetaNetX MNXR96459.
- Chloramphenicol [periplasm] + H+ [periplasm] -> Chloramphenicol [extracellular space] + H+ [cytosol]. Chloramphenicol transport via TolC system, encoded by (k141_402_221 and k141_402_222 and k141_402_223) or (k141_402_70 and k141_720_58 and k141_745_74) or (k141_402_70 and k141_745_73 and k141_745_74) or (k141_729_49 and k141_745_73 and k141_745_74). MetaNetX MNXR96809.
- Carbon monoxide [extracellular space] <-> Carbon monoxide [periplasm]. Co transport via diffusion (extracellular to periplasm), spontaneous (no gene). MetaNetX MNXR96863.
- Coprogen [extracellular space] + H+ [periplasm] -> Coprogen [periplasm] + H+ [cytosol]. Coprogen transport via ton system (extracellular), encoded by (k141_155_22 and k141_402_38 and k141_402_39) or (k141_1202_54 and k141_155_22 and k141_402_38 and k141_402_39). MetaNetX MNXR96875.
- Creatine cytosol [extracellular space] <-> Creatine cytosol [periplasm]. Creatine transport via diffusion  extracellular to periplasm, no gene assigned.
- Chromate [extracellular space] <-> Chromate [periplasm]. Cromate transport via diffusion (extracellular to periplasm), encoded by k141_584_3. Rhea 32819, 32820; MetaNetX MNXR96914.
- Copper [extracellular space] + H+ [periplasm] -> Copper [periplasm] + H+ [cytosol]. Cupper transport via ton system  extracellular, encoded by k141_402_38 and k141_402_39.
- Deoxyadenosine [extracellular space] <-> Deoxyadenosine [periplasm]. Deoxyadenosine transport via diffusion (extracellular to periplasm), encoded by k141_745_19. MetaNetX MNXR97081.
- Deoxycytidine [extracellular space] <-> Deoxycytidine [periplasm]. Deoxycytidine transport via diffusion (extracellular to periplasm), encoded by k141_745_19. MetaNetX MNXR97208.
- Dodecanoate (n-C12:0) [extracellular space] -> Dodecanoate (n-C12:0) [periplasm]. Fatty acid (dodecanoate) transport via facilitated irreversible diffusion (extracellular to periplasm), encoded by k141_703_92. MetaNetX MNXR97211.
- D-Ornithine [extracellular space] <-> D-Ornithine [periplasm]. D ornithine transport via diffusion  extracellular to periplasm, no gene assigned.
- Doxorubicin [periplasm] + H+ [periplasm] -> Doxorubicin [extracellular space] + H+ [cytosol]. Doxorubicin transport via TolC system, encoded by (k141_402_70 and k141_720_58 and k141_745_74) or (k141_402_70 and k141_745_73 and k141_745_74). MetaNetX MNXR97761.
- Deoxyuridine [extracellular space] <-> Deoxyuridine [periplasm]. Deoxyuridine transport via diffusion (extracellular to periplasm), encoded by k141_745_19. MetaNetX MNXR97819.
- D Valine [extracellular space] <-> D Valine [periplasm]. D valine transport via diffusion  extracellular to periplasm, no gene assigned.
- FAD [periplasm] <-> FAD [extracellular space]. FAD transport, outer membrane, encoded by k141_363_22 or k141_745_146 or k141_768_81 or k141_999_9.
- Fe(III)dicitrate [extracellular space] + H+ [periplasm] -> Fe(III)dicitrate [periplasm] + H+ [cytosol]. Ferric-dicitrate transport via ton system (extracellular), encoded by (k141_402_38 and k141_402_39) or (k141_155_22 and k141_402_38 and k141_402_39) or (k141_383_7 and k141_402_38 and k141_402_39) or (k141_155_22 and k141_402_38 and k141_402_39 and k141_69_35). MetaNetX MNXR99509.
- Ferric 2,3-dihydroxybenzoylserine [extracellular space] + H+ [periplasm] -> Ferric 2,3-dihydroxybenzoylserine [periplasm] + H+ [cytosol]. Ferric 2,3-dihydroxybenzoylserine transport via ton system (extracellular), encoded by (k141_155_22 and k141_402_38 and k141_402_39) or (k141_155_22 and k141_402_38 and k141_402_39 and k141_507_121) or (k141_155_22 and k141_402_38 and k141_402_39 and k141_768_22). MetaNetX MNXR99512.
- Fe(III)hydroxamate [extracellular space] + H+ [periplasm] -> Fe(III)hydroxamate [periplasm] + H+ [cytosol]. Fe(III)hydroxamine transport via ton system (extracellular), encoded by (k141_155_22 and k141_402_38 and k141_402_39) or (k141_155_22 and k141_402_38 and k141_402_39 and k141_782_11). MetaNetX MNXR99521.
- Fe-enterobactin [extracellular space] + H+ [periplasm] -> Fe-enterobactin [periplasm] + H+ [cytosol]. Fe-enterobactin transport via ton system (extracellular), encoded by (k141_1085_27 and k141_402_38 and k141_402_39) or (k141_155_22 and k141_402_38 and k141_402_39) or (k141_1085_27 and k141_155_22 and k141_402_38 and k141_402_39). MetaNetX MNXR99549.
- Generic ferrioxamine-Fe-III [extracellular space] + H+ [periplasm] -> Generic ferrioxamine-Fe-III [periplasm] + H+ [cytosol]. Ferroxamine transport via ton system (extracellular), encoded by (k141_155_22 and k141_402_38 and k141_402_39) or (k141_402_38 and k141_402_39 and k141_782_11) or (k141_155_22 and k141_402_38 and k141_402_39 and k141_782_11). MetaNetX MNXR143102.
- FMN C17H19N4O9P [periplasm] <-> FMN C17H19N4O9P [extracellular space]. FMN transport, outer membrane, encoded by k141_363_22 or k141_745_146 or k141_768_81 or k141_999_9.
- Fusidic acid [periplasm] + H+ [periplasm] -> Fusidic acid [extracellular space] + H+ [cytosol]. Fusidic acid transport via TolC system, encoded by (k141_402_70 and k141_720_58 and k141_745_74) or (k141_402_70 and k141_745_73 and k141_745_74). MetaNetX MNXR99718.
- L glycinylglutamine [extracellular space] <-> L glycinylglutamine [periplasm]. L Glycinylglutamine transport via diffusion  extracellular to periplasm, no gene assigned.
- L glycinylglutamate [extracellular space] <-> L glycinylglutamate [periplasm]. L Histidinylglycine transport via diffusion  extracellular to periplasm, no gene assigned.
- Glycylglycine [extracellular space] <-> Glycylglycine [periplasm]. L Glycinylglycine transport via diffusion  extracellular to periplasm, no gene assigned.
- L Glycinylmethionine [extracellular space] <-> L Glycinylmethionine [periplasm]. L Glycinylmethionine transport via diffusion  extracellular to periplasm, no gene assigned.
- Glycylphenylalanine [extracellular space] <-> Glycylphenylalanine [periplasm]. L GlyPhe transport via diffusion  extracellular to periplasm, no gene assigned.
- L glycinylserine [extracellular space] <-> L glycinylserine [periplasm]. L Glycinylserine transport via diffusion  extracellular to periplasm, no gene assigned.
- Guanine [extracellular space] <-> Guanine [periplasm]. Guanine transport via diffusion (extracellular to periplasm), encoded by k141_584_3 or k141_745_19. MetaNetX MNXR100465.
- 3 Hydroxy 4 acetylthiobutanoic acid [periplasm] <-> 3 Hydroxy 4 acetylthiobutanoic acid [extracellular space]. S 3 Hydroxyacetylthio acid transport diffusion C40  extracellularperiplasm, no gene assigned.
- Bicarbonate [extracellular space] <-> Bicarbonate [periplasm]. Bicarbonate transport via diffusion (extracellular to periplasm), no gene assigned. Rhea 28695, 28696; MetaNetX MNXR100484.
- Hexadecanoate (n-C16:0) [extracellular space] -> Hexadecanoate (n-C16:0) [periplasm]. Hexadecanoate transport via facilitated irreversible diffusion (extracellular to periplasm), encoded by k141_703_92. Rhea 45256, 45257; MetaNetX MNXR99101.
- Hexadecenoate (n-C16:1) [extracellular space] -> Hexadecenoate (n-C16:1) [periplasm]. Hexadecenoate transport via facilitated irreversible diffusion (extracellular to periplasm), encoded by k141_703_92. MetaNetX MNXR99102.
- L histidinylglycine [extracellular space] <-> L histidinylglycine [periplasm]. L Histidinylglycine transport via diffusion  extracellular to periplasm, no gene assigned.
- L histidinylhistidine [extracellular space] <-> L histidinylhistidine [periplasm]. L Histidinylhistidine transport via diffusion  extracellular to periplasm, no gene assigned.
- 4-Hydroxyphenylacetate [extracellular space] <-> 4-Hydroxyphenylacetate [periplasm]. 4-hydroxyphenylacetate transport via diffusion (extracellular to periplasm), encoded by k141_363_22 or k141_745_146 or k141_768_81 or k141_999_9. MetaNetX MNXR95054.
- Heptanoate [extracellular space] -> Heptanoate [periplasm]. Heptanoate transport via diffusion  extracellular to periplasm, no gene assigned.
- Isobutyrate [extracellular space] <-> Isobutyrate [periplasm]. Isobutyrate transport via diffusion (extracellular to periplasm), encoded by k141_584_3. MetaNetX MNXR100778.
- Indole 3 acetate [periplasm] <-> Indole 3 acetate [extracellular space]. Indole 3 acetate transport  exterior, no gene assigned.
- Inosine [extracellular space] <-> Inosine [periplasm]. Inosine transport via diffusion (extracellular to periplasm), encoded by k141_745_19. MetaNetX MNXR100849.
- L-Cysteate [extracellular space] <-> L-Cysteate [periplasm]. L-cysteate transport via ABC system  (extracellular to periplasm), encoded by k141_584_3. MetaNetX MNXR101035.
- Leucylleucine [extracellular space] <-> Leucylleucine [periplasm]. Leucylleucine transport via diffusion  extracellular to periplasm, no gene assigned.
- Linoleic acid (all cis C18:2) n-6 [extracellular space] -> Linoleic acid (all cis C18:2) n-6 [periplasm]. Linoleic acid  n C182  transport periplasm, no gene assigned.
- Maltohexaose [extracellular space] -> Maltohexaose [periplasm]. Maltohexaose transport via diffusion (extracellular to periplasm) irreversible, encoded by k141_819_102. MetaNetX MNXR101354.
- Maltopentaose [extracellular space] -> Maltopentaose [periplasm]. MaltopentaoseMaltotriose transport via diffusion (extracellular to periplasm) irreversible, encoded by k141_819_102. MetaNetX MNXR101356.
- Maltotriose [extracellular space] -> Maltotriose [periplasm]. Maltotriose transport via diffusion (extracellular to periplasm) irreversible, encoded by k141_819_102. MetaNetX MNXR101359.
- Maltotetraose [extracellular space] -> Maltotetraose [periplasm]. MaltotetraoseMaltotriose transport via diffusion (extracellular to periplasm) irreversible, encoded by k141_819_102. MetaNetX MNXR101361.
- Maltose [extracellular space] -> Maltose [periplasm]. MaltoseMaltotriose transport via diffusion (extracellular to periplasm) irreversible, encoded by k141_819_102. Rhea 33171, 33172; MetaNetX MNXR101364.
- 1-O-methyl-Beta-D-glucuronate [extracellular space] <-> 1-O-methyl-Beta-D-glucuronate [periplasm]. 1-O-methyl-Beta-D-glucuronate via diffusion (extracellular), encoded by k141_363_22 or k141_745_146 or k141_768_81 or k141_999_9.
- Myo-Inositol hexakisphosphate [extracellular space] -> Myo-Inositol hexakisphosphate [periplasm]. Myo-inositol phosphate transport via diffusion (extracellular to periplasm), no gene assigned. MetaNetX MNXR101585.
- M-Xylene [extracellular space] <-> M-Xylene [periplasm]. M xylene  outer membrane porin transport, no gene assigned. MetaNetX MNXR101794.
- Nitrogen [extracellular space] <-> Nitrogen [periplasm]. Nitrogen exchange, diffusion (extra-organism to periplasm), encoded by k141_584_3. MetaNetX MNXR101799.
- Nonanoate [extracellular space] -> Nonanoate [periplasm]. Nonanoate transport via diffusion  extracellular to periplasm, no gene assigned.
- Octadecanoate (n-C18:0) [extracellular space] -> Octadecanoate (n-C18:0) [periplasm]. Octadecanoate transport via facilitated irreversible diffusion (extracellular to periplasm), encoded by k141_703_92. Rhea 39807, 39808; MetaNetX MNXR99109.
- Octadecenoate (n-C18:1) [extracellular space] -> Octadecenoate (n-C18:1) [periplasm]. Octadecenoate (n-C18:1) transport via facilitated irreversible diffusion (extracellular to periplasm), encoded by k141_703_92. Rhea 33655, 33656; MetaNetX MNXR99110.
- Oxalate [extracellular space] <-> Oxalate [periplasm]. Oxalate:Formate antiporter (extracellular to periplasm), encoded by k141_584_3. MetaNetX MNXR102238.
- Phenylethyl alcohol [extracellular space] <-> Phenylethyl alcohol [periplasm]. Phenylethanol transport difusion, no gene assigned.
- Pentanesulfonate [extracellular space] <-> Pentanesulfonate [periplasm]. Pentasulfonate transport via diffusion  extracellular to periplasm, no gene assigned. MetaNetX MNXR102485.
- 10 Phenyldecanoic acid [extracellular space] -> 10 Phenyldecanoic acid [periplasm]. 1  Phenyldecanoic acid transport via diffusion  extracellular to periplasm, no gene assigned.
- 7 Phenylheptanoic acid [extracellular space] -> 7 Phenylheptanoic acid [periplasm]. 7 Phenylheptanoic acid transport via diffusion  extracellular to periplasm, no gene assigned.
- 6 Phenylhexanoic acid [extracellular space] -> 6 Phenylhexanoic acid [periplasm]. 6 Phenylhexanoic transport via diffusion  extracellular to periplasm, no gene assigned.
- 9 Phenylnonanoic acid [extracellular space] -> 9 Phenylnonanoic acid [periplasm]. 9 Phenylnonanoic acid transport via diffusion  extracellular to periplasm, no gene assigned.
- 8 Phenyloctanoic acid [extracellular space] -> 8 Phenyloctanoic acid [periplasm]. 8 Phenyloctanoic acid transport via diffusion  extracellular to periplasm, no gene assigned.
- 5 phenylvaleric acid [extracellular space] -> 5 phenylvaleric acid [periplasm]. 5 Phenylvaleric acid transport via diffusion  extracellular to periplasm, no gene assigned.
- 1-Propanol [extracellular space] <-> 1-Propanol [periplasm]. Propanol transport via diffusion (extracellular to periplasm), encoded by k141_584_3. MetaNetX MNXR103125.
- Pentanoate [extracellular space] <-> Pentanoate [periplasm]. Pentanoate transport via diffusion (extracellular to periplasm), encoded by k141_584_3. MetaNetX MNXR103320.
- Petroselaidic acid [extracellular space] -> Petroselaidic acid [periplasm]. 6E  Octadec 6 enoic acid transport via facilitated irreversible diffusion  extracellular to periplasm, no gene assigned.
- P-methyltoluene [extracellular space] <-> P-methyltoluene [periplasm]. P xylene  outer membrane porin transport, no gene assigned. MetaNetX MNXR103388.
- H+ [periplasm] + Salmochelin-S4-Fe-III [extracellular space] -> H+ [cytosol] + Salmochelin-S4-Fe-III [periplasm]. Salmochelin S4 Fe III transport via ton system extracellular, encoded by (k141_1085_27 and k141_155_22 and k141_402_38 and k141_402_39) or (k141_155_22 and k141_402_38 and k141_402_39 and k141_768_22). MetaNetX MNXR104258.
- H+ [periplasm] + Siroheme [extracellular space] -> H+ [cytosol] + Siroheme [periplasm]. Siroheme ton dependend transport system  extracellular to periplasm, encoded by k141_402_38 and k141_402_39 and k141_658_18.
- 2 4 6 Trinitrotoluene [extracellular space] -> 2 4 6 Trinitrotoluene [periplasm]. Trinitrotoluene transport via diffusion  extracellular to periplasm  irreversible, no gene assigned.
- Toluene [extracellular space] <-> Toluene [periplasm]. Toluene  outer membrane porin transport, encoded by k141_584_3. MetaNetX MNXR104917.
- Tetradecanoate (n-C14:0) [extracellular space] -> Tetradecanoate (n-C14:0) [periplasm]. Tetradecanoate transport via facilitated irreversible diffusion (extracellular to periplasm), encoded by k141_703_92. MetaNetX MNXR99092.
- Tetradecenoate (n-C14:1) [extracellular space] -> Tetradecenoate (n-C14:1) [periplasm]. Tetradecenoate transport via facilitated irreversible diffusion (extracellular to periplasm), encoded by k141_703_92. MetaNetX MNXR99096.
- H+ [periplasm] + Tetracycline [periplasm] -> H+ [cytosol] + Tetracycline [extracellular space]. Tetracycline transport via TolC system, encoded by (k141_402_221 and k141_402_222 and k141_402_223) or (k141_402_70 and k141_720_58 and k141_745_74) or (k141_402_70 and k141_745_73 and k141_745_74) or (k141_729_49 and k141_745_73 and k141_745_74). MetaNetX MNXR104977.
- Uridine [extracellular space] <-> Uridine [periplasm]. Uridine transport via diffusion (extracellular to periplasm), encoded by k141_745_19. MetaNetX MNXR105165.
- Novobiocin [extracellular space] <-> Novobiocin [periplasm]. Novobiocin transport via diffusion (extracellular to periplasm), spontaneous (no gene). Rhea 35175, 35176; MetaNetX MNXR102008.
- H+ [periplasm] + Novobiocin [periplasm] -> H+ [cytosol] + Novobiocin [extracellular space]. Novobiocin transport via TolC system, encoded by (k141_402_70 and k141_720_58 and k141_745_74) or (k141_402_70 and k141_745_73 and k141_745_74). MetaNetX MNXR102009.
- Protoheme [periplasm] -> Protoheme [extracellular space]. Protoheme transport irreversible out via diffusion (periplasm to extracellular), no gene assigned. MetaNetX MNXR102625.
- H+ [periplasm] + Protoheme [extracellular space] -> H+ [cytosol] + Protoheme [periplasm]. Heme ton dependend transport system  extracellular to periplasm, encoded by k141_402_38 and k141_402_39 and k141_658_18.

Subsystem: Transport, Outer Membrane